Others in Escherichia coli O104 H4 str Ec11 5604
Subsystem of AGORA2 Escherichia coli O104 H4 str Ec11 5604, a genome-scale metabolic model of Escherichia coli O104 H4 str Ec11 5604, version 2.01. It holds 6 reactions and 8 genes.

1. Carnityl-CoA dehydratse, EC 4.2.1.149
   L-Carnitinyl-CoA <-> crotonobetainyl-CoA + Water  (cytosol)
   Genes: WP_000004397.1 or BAE70_RS18640

2. 2,3-dihydroxybenzoate adenylate synthase, EC 2.7.7.58
   2,3-Dihydroxybenzoate + ATP + proton -> (2,3-Dihydroxybenzoyl)adenylate + Diphosphate  (cytosol)
   Genes: BAE70_RS21445

3. Protein arginine iminohydrolase
   L-Arginyl-Protein + Water + proton <-> Ammonium + Protein L-citrulline  (cytosol)
   Genes: BAE70_RS21090

4. NADPH protein-disulfide oxidoreductase
   Nicotinamide adenine dinucleotide phosphate + Protein dithiol <-> proton + Nicotinamide adenine dinucleotide phosphate - reduced + Protein disulfide  (cytosol)
   Genes: BAE70_RS16950

5. triphosphoribosyl-dephospho-CoA synthase
   ATP + Dephospho-CoA + proton <-> Adenine + 2-(5-triphosphoribosyl)-3-dephospho-CoA  (cytosol)
   Genes: WP_001386982.1 or BAE70_RS07350

6. Peptide-methionine thioredoxin-disulfide S-oxidoreductase
   Water + Peptide-L-methionine + Oxidized thioredoxin <-> Peptide-L-methionine (R)-S-oxide + Reduced thioredoxin  (cytosol)
   Genes: BAE70_RS03120

Genes: WP_000004397.1, BAE70_RS18640, BAE70_RS21445, BAE70_RS21090, BAE70_RS16950, WP_001386982.1, BAE70_RS07350, BAE70_RS03120